A KEGG organism pathway
Organism: Synechococcus elongatus UTEX 2973 (Prokaryotes > Bacteria > Cyanobacteriota > Synechococcus) (part 2 of 2)
Projected from a reference pathway through KEGG orthologs, so not all of it need apply to this organism.

## Further reactions
  D-Fructose 6-phosphate <=> D-Mannose 6-phosphate. D-Mannose 6-phosphate <=> D-Fructose 6-phosphate (R00772, EC 5.3.1.8). Catalysed by mannose-1-phosphate guanylyltransferase / mannose-6-phosphate isomerase: cpsB (M744_09100).
  D-Mannose 6-phosphate <=> D-Mannose 1-phosphate (R01818, EC 5.4.2.8). Catalysed by mannose-1-phosphate guanylyltransferase / phosphomannomutase: M744_00470.
  D-Mannose 1-phosphate <=> GDP-mannose. GTP + D-Mannose 1-phosphate <=> Diphosphate + GDP-mannose (R00885, EC 2.7.7.13). Catalysed by mannose-1-phosphate guanylyltransferase: M744_06560; mannose-1-phosphate guanylyltransferase / mannose-6-phosphate isomerase: cpsB; mannose-1-phosphate guanylyltransferase / phosphomannomutase: M744_00470.
  Uroporphyrinogen III <=> Precorrin 2. 2 S-Adenosyl-L-methionine + Uroporphyrinogen III <=> 2 S-Adenosyl-L-homocysteine + Precorrin 2 (R03194, EC 2.1.1.107). Catalysed by uroporphyrin-III C-methyltransferase: M744_01665, M744_03120.
  Anthraniloyl-CoA <=> 2-Methylquinolin-4-ol. Anthraniloyl-CoA + 2 Malonyl-CoA <=> 2-Methylquinolin-4-ol + 3 CO2 + 3 CoA (R12049, EC 2.3.1.-). Catalysed by acyl carrier protein: M744_00270.
  Indoleglycerol phosphate <=> Indole. Indoleglycerol phosphate <=> Indole + D-Glyceraldehyde 3-phosphate (R02340, EC 4.2.1.20). Catalysed by tryptophan synthase alpha chain: M744_00920; tryptophan synthase beta chain: M744_05645.
  L-Methionine <=> S-Adenosyl-L-methionine. Orthophosphate + Diphosphate + S-Adenosyl-L-methionine <=> ATP + L-Methionine + H2O (R00177, EC 2.5.1.6). Catalysed by S-adenosylmethionine synthetase: M744_03910.
  Acetyl-CoA + Oxaloacetate <=> Citrate. Citrate + CoA <=> Acetyl-CoA + H2O + Oxaloacetate (R00351, EC 2.3.3.1). Catalysed by citrate synthase: M744_13780.
  Citrate <=> cis-Aconitate. Citrate <=> cis-Aconitate + H2O (R01325, EC 4.2.1.3). Catalysed by aconitate hydratase 2 / 2-methylisocitrate dehydratase: M744_12215.
  cis-Aconitate <=> Isocitrate. Isocitrate <=> cis-Aconitate + H2O (R01900, EC 4.2.1.3). Catalysed by aconitate hydratase 2 / 2-methylisocitrate dehydratase: M744_12215.
  delta-Carotene <=> alpha-Carotene (R06962, EC 5.5.1.19). Catalysed by lycopene beta-cyclase: M744_06080.
  L-Arogenate <=> L-Tyrosine. L-Arogenate + NADP+ <=> L-Tyrosine + CO2 + NADPH + H+ (R00733, EC 1.3.1.78). Catalysed by arogenate dehydrogenase (NADP+): M744_13510.
  L-Arogenate <=> L-Phenylalanine. L-Arogenate <=> L-Phenylalanine + H2O + CO2 (R00691, EC 4.2.1.51). Catalysed by prephenate dehydratase: M744_12330.
  2-Methyl-6-solanyl-1,4-benzoquinol <=> Plastoquinol-9. S-Adenosyl-L-methionine + 2-Methyl-6-solanyl-1,4-benzoquinol <=> S-Adenosyl-L-homocysteine + Plastoquinol-9 (R10709, EC 2.1.1.295). Catalysed by MPBQ/MSBQ methyltransferase: M744_13870.
  trans,trans-Farnesyl diphosphate <=> di-trans,poly-cis-Undecaprenyl diphosphate. trans,trans-Farnesyl diphosphate + 8 Isopentenyl diphosphate <=> di-trans,poly-cis-Undecaprenyl diphosphate + 8 Diphosphate (R06447, EC 2.5.1.31). Catalysed by undecaprenyl diphosphate synthase: M744_01705.
  Acyl-carrier protein + Malonyl-CoA <=> Malonyl-[acyl-carrier protein]. Malonyl-CoA + Acyl-carrier protein <=> CoA + Malonyl-[acyl-carrier protein] (R01626, EC 2.3.1.39). Catalysed by [acyl-carrier-protein] S-malonyltransferase: M744_09290.
  Acetyl-CoA <=> Malonyl-CoA. ATP + Acetyl-CoA + HCO3- <=> ADP + Orthophosphate + Malonyl-CoA (R00742, EC 6.4.1.2). Catalysed by acetyl-CoA carboxylase, biotin carboxylase subunit: M744_09700; acetyl-CoA carboxylase carboxyl transferase subunit alpha: M744_09030; acetyl-CoA carboxylase carboxyl transferase subunit beta: M744_06640; acetyl-CoA carboxylase biotin carboxyl carrier protein: M744_03385.
  Acetaldehyde <=> Acetate. Acetaldehyde + NAD+ + H2O <=> Acetate + NADH + H+ (R00710, EC 1.2.1.3). Catalysed by aldehyde dehydrogenase (NAD+): M744_00515.
  Acetate <=> Acetyl-CoA. ATP + Acetate + CoA <=> AMP + Diphosphate + Acetyl-CoA (R00235, EC 6.2.1.1). Catalysed by acetyl-CoA synthetase: M744_09855.
  cis-beta-D-Glucosyl-2-hydroxycinnamate <=> cis-2-Hydroxycinnamate. cis-beta-D-Glucosyl-2-hydroxycinnamate + H2O <=> cis-2-Hydroxycinnamate + D-Glucose (R04998, EC 3.2.1.21). Catalysed by beta-glucosidase: M744_01240.
  Malonyl-CoA <=> Dodecanoyl-[acyl-carrier protein]. Malonyl-CoA + Acetyl-CoA <=> Dodecanoyl-[acyl-carrier protein] (R11671). Catalysed by 3-oxoacyl-[acyl-carrier protein] reductase: M744_13375; enoyl-[acyl-carrier protein] reductase I: M744_02435; [acyl-carrier-protein] S-malonyltransferase: M744_09290.
  L-Aspartate <=> Oxaloacetate. L-Aspartate + 2-Oxoglutarate <=> Oxaloacetate + L-Glutamate (R00355, EC 2.6.1.1). Catalysed by aspartate aminotransferase: M744_03485.
  Pyruvate <=> Phosphoenolpyruvate. ATP + Pyruvate + H2O <=> AMP + Phosphoenolpyruvate + Orthophosphate (R00199, EC 2.7.9.2). Catalysed by pyruvate, water dikinase: M744_12840.
  Pyruvate <=> Phosphoenolpyruvate. ATP + Pyruvate <=> ADP + Phosphoenolpyruvate (R00200, EC 2.7.1.40). Catalysed by pyruvate kinase: M744_02585.
  Pyruvate <=> Acetyl-CoA. Pyruvate + CoA + NAD+ <=> Acetyl-CoA + CO2 + NADH + H+ (R00209, EC 1.2.1.104). Catalysed by pyruvate dehydrogenase E1 component subunit alpha: M744_06705; pyruvate dehydrogenase E1 component subunit beta: M744_02350; dihydrolipoyl dehydrogenase: M744_10660; pyruvate dehydrogenase E2 component (dihydrolipoyllysine-residue acetyltransferase): M744_11335.
  Pyruvate <=> Acetyl-CoA. 2 Reduced ferredoxin + Acetyl-CoA + CO2 + 2 H+ <=> 2 Oxidized ferredoxin + Pyruvate + CoA (R01196, EC 1.2.7.1). Catalysed by pyruvate-ferredoxin/flavodoxin oxidoreductase: M744_04340.
  4-Coumarate <=> 4-Hydroxystyrene. 4-Coumarate <=> 4-Hydroxystyrene + CO2 (R02952, EC 4.1.1.102). Catalysed by flavin prenyltransferase: M744_06885.
  Sinapyl alcohol <=> Syringyl lignin (R03919, EC 1.11.1.21). Catalysed by catalase-peroxidase: M744_08205.
  Dopamine <=> 3,4-Dihydroxyphenylacetaldehyde. Dopamine + H2O + Oxygen <=> 3,4-Dihydroxyphenylacetaldehyde + Ammonia + Hydrogen peroxide (R04300, EC 1.4.3.4). Catalysed by monoamine oxidase: M744_01140.
  L-Tyrosine <=> 3-(4-Hydroxyphenyl)pyruvate. L-Tyrosine + 2-Oxoglutarate <=> 3-(4-Hydroxyphenyl)pyruvate + L-Glutamate (R00734, EC 2.6.1.1, 2.6.1.9). Catalysed by aspartate aminotransferase: M744_03485; histidinol-phosphate aminotransferase: M744_11535.
  Coniferyl alcohol <=> Guaiacyl lignin (R02596, EC 1.11.1.21). Catalysed by catalase-peroxidase: M744_08205.
  4-Coumaryl alcohol <=> p-Hydroxyphenyl lignin (R04007, EC 1.11.1.21). Catalysed by catalase-peroxidase: M744_08205.
  Geranylgeranyl diphosphate <=> Phytyl diphosphate. Geranylgeranyl diphosphate + 3 H+ + 3 NADPH <=> Phytyl diphosphate + 3 NADP+ (R02063, EC 1.3.1.83). Catalysed by geranylgeranyl diphosphate/geranylgeranyl-bacteriochlorophyllide a reductase: M744_01055.
  Geranylgeranyl diphosphate <=> all-trans-Nonaprenyl diphosphate. Geranylgeranyl diphosphate + 5 Isopentenyl diphosphate <=> all-trans-Nonaprenyl diphosphate + 5 Diphosphate (R09251, EC 2.5.1.85). Catalysed by all-trans-nonaprenyl-diphosphate synthase: M744_04455.
  all-trans-Neurosporene <=> beta-Zeacarotene (R04801, EC 5.5.1.19). Catalysed by lycopene beta-cyclase: M744_06080.
  Dimethylallyl diphosphate <=> tRNA containing 6-isopentenyladenosine. Dimethylallyl diphosphate + tRNA adenine <=> Diphosphate + tRNA containing 6-isopentenyladenosine (R01122, EC 2.5.1.75). Catalysed by tRNA dimethylallyltransferase: M744_03790.
  Dimethylallyl diphosphate <=> 1-Hydroxy-2-methyl-2-butenyl 4-diphosphate. Dimethylallyl diphosphate + 2 Oxidized ferredoxin + H2O <=> 1-Hydroxy-2-methyl-2-butenyl 4-diphosphate + 2 Reduced ferredoxin + 2 H+ (R08210, EC 1.17.7.4). Catalysed by 4-hydroxy-3-methylbut-2-en-1-yl diphosphate reductase: M744_02730.
  L-Valine <=> 3-Methyl-2-oxobutanoic acid. L-Valine + Pyruvate <=> 3-Methyl-2-oxobutanoic acid + L-Alanine (R01215, EC 2.6.1.66). Catalysed by valine--pyruvate aminotransferase: M744_05030.
  2-Oxoglutarate <=> Succinyl-CoA. 2-Oxoglutarate + CoA + NAD+ <=> Succinyl-CoA + CO2 + NADH + H+ (R08549, EC 1.2.1.105). Catalysed by dihydrolipoyl dehydrogenase: M744_10660.
  L-Glutamate <=> L-Glutamyl 5-phosphate. ATP + L-Glutamate <=> ADP + L-Glutamyl 5-phosphate (R00239, EC 2.7.2.11). Catalysed by glutamate 5-kinase: M744_05360.
  L-Glutamate <=> N-Acetyl-L-glutamate. Acetyl-CoA + L-Glutamate <=> CoA + N-Acetyl-L-glutamate (R00259, EC 2.3.1.1). Catalysed by glutamate N-acetyltransferase / amino-acid N-acetyltransferase: M744_06955.
  N-Acetyl-L-glutamate <=> N-Acetyl-L-glutamate 5-phosphate. ATP + N-Acetyl-L-glutamate <=> ADP + N-Acetyl-L-glutamate 5-phosphate (R02649, EC 2.7.2.8). Catalysed by acetylglutamate kinase: M744_08475.
  Uroporphyrinogen I <=> Coproporphyrinogen I. Uroporphyrinogen I <=> Coproporphyrinogen I + 4 CO2 (R04972, EC 4.1.1.37). Catalysed by uroporphyrinogen decarboxylase: M744_11235.
  Protoporphyrin <=> Magnesium protoporphyrin. ATP + Protoporphyrin + Magnesium cation + H2O <=> ADP + Orthophosphate + Magnesium protoporphyrin + 2 H+ (R03877, EC 6.6.1.1). Catalysed by magnesium chelatase subunit H: M744_05685; magnesium chelatase subunit D: M744_04945; magnesium chelatase subunit I: M744_00020.
  Magnesium protoporphyrin <=> Magnesium protoporphyrin monomethyl ester. S-Adenosyl-L-methionine + Magnesium protoporphyrin <=> S-Adenosyl-L-homocysteine + Magnesium protoporphyrin monomethyl ester (R04237, EC 2.1.1.11). Catalysed by magnesium-protoporphyrin O-methyltransferase: M744_00770.
  Magnesium protoporphyrin monomethyl ester <=> 13(1)-Hydroxy-magnesium-protoporphyrin IX 13-monomethyl ester. Magnesium protoporphyrin monomethyl ester + NADPH + H+ + Oxygen <=> 13(1)-Hydroxy-magnesium-protoporphyrin IX 13-monomethyl ester + NADP+ + H2O (R06265, EC 1.14.13.81). Catalysed by magnesium-protoporphyrin IX monomethyl ester (oxidative) cyclase: M744_06900.
  13(1)-Hydroxy-magnesium-protoporphyrin IX 13-monomethyl ester <=> 13(1)-Oxo-magnesium-protoporphyrin IX 13-monomethyl ester. 13(1)-Hydroxy-magnesium-protoporphyrin IX 13-monomethyl ester + NADPH + H+ + Oxygen <=> 13(1)-Oxo-magnesium-protoporphyrin IX 13-monomethyl ester + NADP+ + 2 H2O (R06266, EC 1.14.13.81). Catalysed by magnesium-protoporphyrin IX monomethyl ester (oxidative) cyclase: M744_06900.
  13(1)-Oxo-magnesium-protoporphyrin IX 13-monomethyl ester <=> Divinylprotochlorophyllide. 13(1)-Oxo-magnesium-protoporphyrin IX 13-monomethyl ester + NADPH + H+ + Oxygen <=> Divinylprotochlorophyllide + NADP+ + 2 H2O (R06267, EC 1.14.13.81). Catalysed by magnesium-protoporphyrin IX monomethyl ester (oxidative) cyclase: M744_06900.
  Biliverdin <=> (3Z)-Phycocyanobilin. Biliverdin + 4 Reduced ferredoxin <=> (3Z)-Phycocyanobilin + 4 Oxidized ferredoxin (R05817, EC 1.3.7.5). Catalysed by phycocyanobilin:ferredoxin oxidoreductase: M744_10520.
  Heme <=> Heme O. Heme + H2O + trans,trans-Farnesyl diphosphate <=> Heme O + Diphosphate (R07411, EC 2.5.1.141). Catalysed by heme o synthase: M744_03170.
  Heme O <=> Heme A. Heme O + H2O + 2 Acceptor <=> Heme A + 2 Reduced acceptor (R07412, EC 1.17.99.9). Catalysed by heme a synthase: M744_03165.
  Heme <=> Biliverdin. Heme + 6 Reduced ferredoxin + 3 Oxygen + 6 H+ <=> Biliverdin + Fe2+ + CO + 6 Oxidized ferredoxin + 3 H2O (R11579, EC 1.14.15.20). Catalysed by heme oxygenase (biliverdin-producing, ferredoxin): M744_07160.
  3-Phospho-D-glycerate <=> 3-Phospho-D-glyceroyl phosphate. ATP + 3-Phospho-D-glycerate <=> ADP + 3-Phospho-D-glyceroyl phosphate (R01512, EC 2.7.2.3). Catalysed by phosphoglycerate kinase: pgk (M744_11085).
  3-Phospho-D-glycerate <=> 3-Phosphonooxypyruvate. 3-Phospho-D-glycerate + NAD+ <=> 3-Phosphonooxypyruvate + NADH + H+ (R01513, EC 1.1.1.95). Catalysed by D-3-phosphoglycerate dehydrogenase / 2-oxoglutarate reductase: M744_08505.
  L-Homocysteine <=> L-Methionine. 5-Methyltetrahydrofolate + L-Homocysteine <=> Tetrahydrofolate + L-Methionine (R00946, EC 2.1.1.13). Catalysed by 5-methyltetrahydrofolate--homocysteine methyltransferase: M744_09745.
  2-(2'-Methylthio)ethylmalic acid <=> 3-(2'-Methylthio)ethylmalic acid (R08620, EC 4.2.1.170). Catalysed by 3-isopropylmalate/(R)-2-methylmalate dehydratase large subunit: M744_06945.
  2-Oxo-5-methylthiopentanoic acid <=> Homomethionine. 2-Oxo-5-methylthiopentanoic acid + L-Amino acid <=> Homomethionine + 2-Oxo acid (R08622, EC 2.6.1.-). Catalysed by branched-chain amino acid aminotransferase: M744_11540.
  2-Phospho-D-glycerate <=> Phosphoenolpyruvate. 2-Phospho-D-glycerate <=> Phosphoenolpyruvate + H2O (R00658, EC 4.2.1.11). Catalysed by enolase 1/2/3: eno (M744_13630).
  2-Phospho-D-glycerate <=> 3-Phospho-D-glycerate (R01518, EC 5.4.2.12). Catalysed by 2,3-bisphosphoglycerate-independent phosphoglycerate mutase: M744_00620.
  Ammonia <=> L-Glutamine. L-Glutamine + H2O <=> L-Glutamate + Ammonia (R00256, EC 3.5.1.2, 6.3.5.5). Catalysed by carbamoyl-phosphate synthase large subunit: carB; carbamoyl-phosphate synthase small subunit: M744_05765; phosphoribosylformylglycinamidine synthase subunit PurQ / glutaminase: M744_12655.
  L-Proline <=> (S)-1-Pyrroline-5-carboxylate. L-Proline + NAD+ <=> (S)-1-Pyrroline-5-carboxylate + NADH + H+ (R01248, EC 1.5.1.2). Catalysed by pyrroline-5-carboxylate reductase: M744_06100.
  L-Proline <=> (S)-1-Pyrroline-5-carboxylate. L-Proline + NADP+ <=> (S)-1-Pyrroline-5-carboxylate + NADPH + H+ (R01251, EC 1.5.1.2). Catalysed by pyrroline-5-carboxylate reductase: M744_06100.
  Links Glycerol and Glycerone. Glycerol + NAD+ <=> Glycerone + NADH + H+ (R01034, EC 1.1.1.6). Catalysed by glycerol dehydrogenase: M744_08220.
  Links D-Glyceraldehyde and D-Glycerate. D-Glyceraldehyde + NAD+ + H2O <=> D-Glycerate + NADH + H+ (R01752, EC 1.2.1.3). Catalysed by aldehyde dehydrogenase (NAD+): M744_00515.
  Phosphatidate <=> CDP-diacylglycerol. CTP + Phosphatidate <=> Diphosphate + CDP-diacylglycerol (R01799, EC 2.7.7.41). Catalysed by phosphatidate cytidylyltransferase: M744_01010.
  Phosphatidate <=> 1-Acyl-sn-glycerol 3-phosphate. Phosphatidate + CoA <=> 1-Acyl-sn-glycerol 3-phosphate + Acyl-CoA (R02241, EC 2.3.1.51). Catalysed by 1-acyl-sn-glycerol-3-phosphate acyltransferase: M744_09285.
  1,2-Diacyl-sn-glycerol <=> Phosphatidate. ATP + 1,2-Diacyl-sn-glycerol <=> ADP + Phosphatidate (R02240, EC 2.7.1.107). Catalysed by diacylglycerol kinase (ATP): M744_00975.
  ADP <=> ATP. ATP + NDP <=> ADP + Nucleoside triphosphate (R00331, EC 2.7.4.6). Catalysed by nucleoside-diphosphate kinase: M744_03750.
  L-Glutamate 5-semialdehyde <=> L-Glutamyl 5-phosphate. L-Glutamate 5-semialdehyde + Orthophosphate + NADP+ <=> L-Glutamyl 5-phosphate + NADPH + H+ (R03313, EC 1.2.1.41). Catalysed by glutamate-5-semialdehyde dehydrogenase: M744_04990, M744_05125.
  N-Acetyl-L-glutamate 5-semialdehyde <=> N-Acetyl-L-glutamate 5-phosphate. N-Acetyl-L-glutamate 5-semialdehyde + Orthophosphate + NADP+ <=> N-Acetyl-L-glutamate 5-phosphate + NADPH + H+ (R03443, EC 1.2.1.38). Catalysed by N-acetyl-gamma-glutamyl-phosphate reductase: argC (M744_09420).
  S-Adenosylmethioninamine + Putrescine <=> Spermidine. S-Adenosylmethioninamine + Putrescine <=> 5'-Methylthioadenosine + Spermidine (R01920, EC 2.5.1.16). Catalysed by spermidine synthase: M744_13690.
  sn-Glycerol 3-phosphate <=> Glycerone phosphate. sn-Glycerol 3-phosphate + NAD+ <=> Glycerone phosphate + NADH + H+ (R00842, EC 1.1.1.94). Catalysed by glycerol-3-phosphate dehydrogenase (NAD(P)+): M744_03610.
  sn-Glycerol 3-phosphate <=> Glycerone phosphate. sn-Glycerol 3-phosphate + NADP+ <=> Glycerone phosphate + NADPH + H+ (R00844, EC 1.1.1.94). Catalysed by glycerol-3-phosphate dehydrogenase (NAD(P)+): M744_03610.
  sn-Glycerol 3-phosphate <=> 1-Acyl-sn-glycerol 3-phosphate. Acyl phosphate + sn-Glycerol 3-phosphate <=> 1-Acyl-sn-glycerol 3-phosphate + Orthophosphate (R12241, EC 2.3.1.275). Catalysed by acyl phosphate:glycerol-3-phosphate acyltransferase: M744_06105.
  D-Ribulose 5-phosphate <=> D-Xylulose 5-phosphate (R01529, EC 5.1.3.1). Catalysed by ribulose-phosphate 3-epimerase: M744_13820.
  2-Polyprenyl-6-methoxyphenol <=> 2-Polyprenyl-6-methoxy-1,4-benzoquinone. 2-Polyprenyl-6-methoxyphenol + Oxygen <=> 2-Polyprenyl-6-methoxy-1,4-benzoquinone + H2O (R08773, EC 1.14.13.-). Catalysed by 2-octaprenyl-6-methoxyphenol hydroxylase: M744_06120.
  D-Fructose 6-phosphate <=> D-Fructose 1,6-bisphosphate. ATP + D-Fructose 6-phosphate <=> ADP + D-Fructose 1,6-bisphosphate (R00756, EC 2.7.1.11). Catalysed by ATP-dependent phosphofructokinase / diphosphate-dependent phosphofructokinase: M744_13890.
  D-Fructose 1,6-bisphosphate <=> Glycerone phosphate + D-Glyceraldehyde 3-phosphate (R01068, EC 4.1.2.13). Catalysed by fructose-bisphosphate aldolase, class II: M744_09355.
  D-Glyceraldehyde 3-phosphate <=> Glycerone phosphate (R01015, EC 5.3.1.1). Catalysed by triosephosphate isomerase (TIM): M744_10330.
  D-Glyceraldehyde 3-phosphate <=> 3-Phospho-D-glyceroyl phosphate. D-Glyceraldehyde 3-phosphate + Orthophosphate + NAD+ <=> 3-Phospho-D-glyceroyl phosphate + NADH + H+ (R01061, EC 1.2.1.12, 1.2.1.59). Catalysed by glyceraldehyde 3-phosphate dehydrogenase (phosphorylating): M744_01800; glyceraldehyde-3-phosphate dehydrogenase (NAD(P)+) (phosphorylating): M744_07770.
  D-Glyceraldehyde 3-phosphate <=> 3-Phospho-D-glyceroyl phosphate. D-Glyceraldehyde 3-phosphate + Orthophosphate + NADP+ <=> 3-Phospho-D-glyceroyl phosphate + NADPH + H+ (R01063, EC 1.2.1.59). Catalysed by glyceraldehyde-3-phosphate dehydrogenase (NAD(P)+) (phosphorylating): M744_07770.
  D-Glyceraldehyde 3-phosphate + D-Fructose 6-phosphate <=> D-Erythrose 4-phosphate + D-Xylulose 5-phosphate. D-Fructose 6-phosphate + D-Glyceraldehyde 3-phosphate <=> D-Erythrose 4-phosphate + D-Xylulose 5-phosphate (R01067, EC 2.2.1.1). Catalysed by transketolase: M744_00260.
  D-Glyceraldehyde 3-phosphate + Sedoheptulose 7-phosphate <=> D-Xylulose 5-phosphate + D-Ribose 5-phosphate. Sedoheptulose 7-phosphate + D-Glyceraldehyde 3-phosphate <=> D-Ribose 5-phosphate + D-Xylulose 5-phosphate (R01641, EC 2.2.1.1). Catalysed by transketolase: M744_00260.
  D-Ribose 5-phosphate <=> 5-Phospho-alpha-D-ribose 1-diphosphate. ATP + D-Ribose 5-phosphate <=> AMP + 5-Phospho-alpha-D-ribose 1-diphosphate (R01049, EC 2.7.6.1). Catalysed by ribose-phosphate pyrophosphokinase: M744_05815.
  D-Ribose 5-phosphate <=> D-Ribulose 5-phosphate (R01056, EC 5.3.1.6). Catalysed by ribose 5-phosphate isomerase A: M744_00015.
  D-Glyceraldehyde 3-phosphate + Sedoheptulose 7-phosphate <=> D-Erythrose 4-phosphate + D-Fructose 6-phosphate. Sedoheptulose 7-phosphate + D-Glyceraldehyde 3-phosphate <=> D-Erythrose 4-phosphate + D-Fructose 6-phosphate (R08575, EC 2.2.1.2). Catalysed by transaldolase: M744_04815.
  D-Fructose 6-phosphate <=> D-Fructose 1,6-bisphosphate. D-Fructose 1,6-bisphosphate + H2O <=> D-Fructose 6-phosphate + Orthophosphate (R00762, EC 3.1.3.11). Catalysed by fructose-1,6-bisphosphatase I: M744_04600; fructose-1,6-bisphosphatase II / sedoheptulose-1,7-bisphosphatase: M744_00435.
  D-Fructose 6-phosphate <=> D-Fructose 1,6-bisphosphate. Diphosphate + D-Fructose 6-phosphate <=> Orthophosphate + D-Fructose 1,6-bisphosphate (R00764, EC 2.7.1.90). Catalysed by ATP-dependent phosphofructokinase / diphosphate-dependent phosphofructokinase: M744_13890.
  2-Oxoadipate <=> Glutaryl-CoA. 2-Oxoadipate + CoA + NAD+ <=> Glutaryl-CoA + CO2 + NADH + H+ (R01933, EC 1.2.1.-). Catalysed by dihydrolipoyl dehydrogenase: M744_10660.
  Indole <=> L-Tryptophan. L-Serine + Indole <=> L-Tryptophan + H2O (R00674, EC 4.2.1.20). Catalysed by tryptophan synthase alpha chain: M744_00920; tryptophan synthase beta chain: M744_05645.
  S-Adenosyl-L-methionine <=> S-Adenosylmethioninamine. S-Adenosyl-L-methionine + H+ <=> S-Adenosylmethioninamine + CO2 (R00178, EC 4.1.1.50). Catalysed by S-adenosylmethionine decarboxylase: M744_05085, M744_06185.
  L-Arginine <=> Agmatine. L-Arginine <=> Agmatine + CO2 (R00566, EC 4.1.1.19). Catalysed by arginine decarboxylase: M744_11495.
  Isocitrate <=> Oxalosuccinate. Isocitrate + NADP+ <=> Oxalosuccinate + NADPH + H+ (R01899, EC 1.1.1.42). Catalysed by isocitrate dehydrogenase: M744_07895.
  Oxalosuccinate <=> 2-Oxoglutarate. Oxalosuccinate <=> 2-Oxoglutarate + CO2 (R00268, EC 1.1.1.42). Catalysed by isocitrate dehydrogenase: M744_07895.
  (S)-Malate <=> Fumarate. (S)-Malate <=> Fumarate + H2O (R01082, EC 4.2.1.2). Catalysed by fumarate hydratase, class II: fumC (M744_11660).
  D-Glucose 1-phosphate <=> alpha-D-Glucose 6-phosphate (R00959, EC 5.4.2.2). Catalysed by phosphoglucomutase: M744_02280.
  alpha-D-Glucose 6-phosphate <=> beta-D-Glucose 6-phosphate (R02739, EC 5.1.3.15, 5.3.1.9). Catalysed by glucose-6-phosphate 1-epimerase: M744_12510; glucose-6-phosphate isomerase: pgi (M744_06260).
  beta-D-Glucose 6-phosphate <=> D-Glucono-1,5-lactone 6-phosphate. beta-D-Glucose 6-phosphate + NADP+ <=> D-Glucono-1,5-lactone 6-phosphate + NADPH + H+ (R02736, EC 1.1.1.363, 1.1.1.49). Catalysed by glucose-6-phosphate 1-dehydrogenase: M744_04605.
  D-Glucono-1,5-lactone 6-phosphate <=> 6-Phospho-D-gluconate. D-Glucono-1,5-lactone 6-phosphate + H2O <=> 6-Phospho-D-gluconate (R02035, EC 3.1.1.31). Catalysed by 6-phosphogluconolactonase: M744_00310.
  6-Phospho-D-gluconate <=> D-Ribulose 5-phosphate. 6-Phospho-D-gluconate + NADP+ <=> D-Ribulose 5-phosphate + CO2 + NADPH + H+ (R01528, EC 1.1.1.44). Catalysed by 6-phosphogluconate dehydrogenase: M744_02905.
  6-Phospho-D-gluconate <=> D-Ribulose 5-phosphate. 6-Phospho-D-gluconate + NAD+ <=> D-Ribulose 5-phosphate + CO2 + NADH + H+ (R10221, EC 1.1.1.343). Catalysed by 6-phosphogluconate dehydrogenase: M744_02905.
  beta-D-Glucose 6-phosphate <=> D-Glucono-1,5-lactone 6-phosphate. beta-D-Glucose 6-phosphate + NAD+ <=> D-Glucono-1,5-lactone 6-phosphate + NADH + H+ (R10907, EC 1.1.1.363). Catalysed by glucose-6-phosphate 1-dehydrogenase: M744_04605.
  alpha-D-Glucose 6-phosphate <=> beta-D-Fructose 6-phosphate (R02740, EC 5.3.1.9). Catalysed by glucose-6-phosphate isomerase: pgi.
  alpha-D-Glucose 6-phosphate <=> D-Fructose 6-phosphate (R13199, EC 5.3.1.9). Catalysed by glucose-6-phosphate isomerase: pgi.
  D-Glucose 1-phosphate <=> D-Glucose 6-phosphate (R08639, EC 5.4.2.2). Catalysed by phosphoglucomutase: M744_02280.
  D-Glucose 6-phosphate <=> D-Glucose. ATP + D-Glucose <=> ADP + D-Glucose 6-phosphate (R00299, EC 2.7.1.2). Catalysed by glucokinase: M744_01930; glucokinase: M744_05825.
  D-Glucose 6-phosphate <=> D-Fructose 6-phosphate (R00771, EC 5.3.1.9). Catalysed by glucose-6-phosphate isomerase: pgi.
  1D-myo-Inositol 3-phosphate <=> myo-Inositol. 1D-myo-Inositol 3-phosphate + H2O <=> myo-Inositol + Orthophosphate (R01187, EC 3.1.3.25). Catalysed by myo-inositol-1(or 4)-monophosphatase: M744_03265, M744_07665.
  Starch <=> D-Glucose 1-phosphate. Starch + Orthophosphate <=> Amylose + D-Glucose 1-phosphate (R02111, EC 2.4.1.1). Catalysed by glycogen phosphorylase: M744_01805; 4-alpha-glucanotransferase: M744_11590.
  L-Homoserine <=> O-Succinyl-L-homoserine. Succinyl-CoA + L-Homoserine <=> CoA + O-Succinyl-L-homoserine (R01777, EC 2.3.1.46). Catalysed by homoserine O-acetyltransferase/O-succinyltransferase: M744_07920; homoserine O-succinyltransferase/O-acetyltransferase: M744_01130.
  Succinate <=> Fumarate. Quinone + Succinate <=> Hydroquinone + Fumarate (R02164, EC 1.3.5.1). Catalysed by succinate dehydrogenase flavoprotein subunit: sdhA (M744_13615); succinate dehydrogenase iron-sulfur subunit: M744_08670; succinate dehydrogenase cytochrome b subunit: M744_01445.
  (2'S)-Deoxymyxol 2'-alpha-L-fucoside <=> (3R,2'S)-Myxol 2'-alpha-L-fucoside (R07556, EC 1.14.13.-). Catalysed by beta-carotene hydroxylase: M744_04045.
  Geranyl diphosphate <=> all-trans-Nonaprenyl diphosphate. Geranyl diphosphate + 7 Isopentenyl diphosphate <=> all-trans-Nonaprenyl diphosphate + 7 Diphosphate (R09250, EC 2.5.1.84). Catalysed by all-trans-nonaprenyl-diphosphate synthase: M744_04455.
  Links Echinenone and 3'-Hydroxyechinenone. Echinenone + 2 Reduced ferredoxin + H+ + Oxygen <=> 3'-Hydroxyechinenone + 2 Oxidized ferredoxin + H2O (R07561, EC 1.14.13.-). Catalysed by beta-carotene hydroxylase: M744_04045.
  Penicillin <=> Penicilloic acid. Penicillin + H2O <=> Penicilloic acid (R06363, EC 3.5.2.6). Catalysed by beta-lactamase class A: M744_09075.
  Fe-coproporphyrin III <=> Coproporphyrin III. Fe-coproporphyrin III + 2 H+ <=> Coproporphyrin III + Fe2+ (R11329, EC 4.99.1.9). Catalysed by protoporphyrin/coproporphyrin ferrochelatase: M744_02380.
  Aminofructose 6-phosphate <=> Iminoerythrose 4-phosphate. Aminofructose 6-phosphate + D-Ribose 5-phosphate <=> Iminoerythrose 4-phosphate + Sedoheptulose 7-phosphate (R06590, EC 2.2.1.1). Catalysed by transketolase: M744_00260.
  AMP <=> ADP. ATP + AMP <=> 2 ADP (R00127, EC 2.7.4.3). Catalysed by adenylate kinase: M744_05275.
  IMP <=> 1-(5'-Phosphoribosyl)-5-formamido-4-imidazolecarboxamide. IMP + H2O <=> 1-(5'-Phosphoribosyl)-5-formamido-4-imidazolecarboxamide (R01127, EC 3.5.4.10). Catalysed by phosphoribosylaminoimidazolecarboxamide formyltransferase / IMP cyclohydrolase: purH (M744_01000).
  IMP <=> Xanthosine 5'-phosphate. IMP + NAD+ + H2O <=> Xanthosine 5'-phosphate + NADH + H+ (R01130, EC 1.1.1.205). Catalysed by IMP dehydrogenase: M744_07315.
  Xanthosine 5'-phosphate <=> Xanthosine. Xanthosine 5'-phosphate + H2O <=> Xanthosine + Orthophosphate (R02719, EC 3.1.3.5). Catalysed by 5'/3'-nucleotidase: M744_06075.
  L-Asparagine <=> L-Aspartate. L-Asparagine + H2O <=> L-Aspartate + Ammonia (R00485, EC 3.5.1.1). Catalysed by L-asparaginase: M744_02230.
  Sulfate <=> Adenylyl sulfate. ATP + Sulfate <=> Diphosphate + Adenylyl sulfate (R00529, EC 2.7.7.4). Catalysed by sulfate adenylyltransferase: sat (M744_01540).
  Ethanol <=> Acetaldehyde. Ethanol + NAD+ <=> Acetaldehyde + NADH + H+ (R00754, EC 1.1.1.1). Catalysed by S-(hydroxymethyl)glutathione dehydrogenase / alcohol dehydrogenase: M744_00670.
  5-Phosphoribosylamine <=> 5-Phospho-alpha-D-ribose 1-diphosphate. 5-Phosphoribosylamine + Diphosphate + L-Glutamate <=> L-Glutamine + 5-Phospho-alpha-D-ribose 1-diphosphate + H2O (R01072, EC 2.4.2.14). Catalysed by amidophosphoribosyltransferase: M744_03085.
  L-Leucine <=> 4-Methyl-2-oxopentanoate. L-Leucine + 2-Oxoglutarate <=> 4-Methyl-2-oxopentanoate + L-Glutamate (R01090, EC 2.6.1.42). Catalysed by branched-chain amino acid aminotransferase: M744_11540.
  beta-D-Glucose <=> beta-D-Glucose 6-phosphate. ATP + beta-D-Glucose <=> ADP + beta-D-Glucose 6-phosphate (R01600, EC 2.7.1.2). Catalysed by glucokinase: M744_01930; glucokinase: M744_05825.
  alpha-D-Glucose <=> alpha-D-Glucose 6-phosphate. ATP + alpha-D-Glucose <=> ADP + alpha-D-Glucose 6-phosphate (R01786, EC 2.7.1.2). Catalysed by glucokinase: M744_01930; glucokinase: M744_05825.
  N-Acetylornithine <=> N-Acetyl-L-glutamate 5-semialdehyde. N-Acetylornithine + 2-Oxoglutarate <=> N-Acetyl-L-glutamate 5-semialdehyde + L-Glutamate (R02283, EC 2.6.1.11). Catalysed by acetylornithine/N-succinyldiaminopimelate aminotransferase: M744_11990.
  Prunasin <=> Mandelonitrile. Prunasin + H2O <=> Mandelonitrile + D-Glucose (R02558, EC 3.2.1.21). Catalysed by beta-glucosidase: M744_01240.
  Prunasin <=> Amygdalin. Prunasin + D-Glucose <=> Amygdalin + H2O (R02985, EC 3.2.1.21). Catalysed by beta-glucosidase: M744_01240.
  5-Phosphoribosylamine <=> 5'-Phosphoribosylglycinamide. ATP + 5-Phosphoribosylamine + Glycine <=> ADP + Orthophosphate + 5'-Phosphoribosylglycinamide (R04144, EC 6.3.4.13). Catalysed by phosphoribosylamine---glycine ligase: M744_12095.
  5'-Phosphoribosylglycinamide <=> 5'-Phosphoribosyl-N-formylglycinamide. 10-Formyltetrahydrofolate + 5'-Phosphoribosylglycinamide <=> Tetrahydrofolate + 5'-Phosphoribosyl-N-formylglycinamide (R04325, EC 2.1.2.2). Catalysed by phosphoribosylglycinamide formyltransferase 1: M744_11910.
  5'-Phosphoribosyl-N-formylglycinamide <=> 2-(Formamido)-N1-(5'-phosphoribosyl)acetamidine. ATP + 5'-Phosphoribosyl-N-formylglycinamide + L-Glutamine + H2O <=> ADP + Orthophosphate + 2-(Formamido)-N1-(5'-phosphoribosyl)acetamidine + L-Glutamate (R04463, EC 6.3.5.3). Catalysed by phosphoribosylformylglycinamidine synthase subunit PurS: M744_12660; phosphoribosylformylglycinamidine synthase subunit PurQ / glutaminase: M744_12655; phosphoribosylformylglycinamidine synthase subunit PurL: M744_03090.
  2-(Formamido)-N1-(5'-phosphoribosyl)acetamidine <=> Aminoimidazole ribotide. ATP + 2-(Formamido)-N1-(5'-phosphoribosyl)acetamidine <=> ADP + Orthophosphate + Aminoimidazole ribotide (R04208, EC 6.3.3.1). Catalysed by phosphoribosylformylglycinamidine cyclo-ligase: M744_12485.
  Aminoimidazole ribotide <=> 5-Carboxyamino-1-(5-phospho-D-ribosyl)imidazole. ATP + Aminoimidazole ribotide + HCO3- <=> ADP + Orthophosphate + 5-Carboxyamino-1-(5-phospho-D-ribosyl)imidazole (R07404, EC 6.3.4.18). Catalysed by 5-(carboxyamino)imidazole ribonucleotide synthase: M744_09450.
  5-Carboxyamino-1-(5-phospho-D-ribosyl)imidazole <=> 1-(5-Phospho-D-ribosyl)-5-amino-4-imidazolecarboxylate (R07405, EC 5.4.99.18). Catalysed by 5-(carboxyamino)imidazole ribonucleotide mutase: M744_00760.
  1-(5-Phospho-D-ribosyl)-5-amino-4-imidazolecarboxylate <=> 1-(5'-Phosphoribosyl)-5-amino-4-(N-succinocarboxamide)-imidazole. ATP + 1-(5-Phospho-D-ribosyl)-5-amino-4-imidazolecarboxylate + L-Aspartate <=> ADP + Orthophosphate + 1-(5'-Phosphoribosyl)-5-amino-4-(N-succinocarboxamide)-imidazole (R04591, EC 6.3.2.6). Catalysed by phosphoribosylaminoimidazole-succinocarboxamide synthase: M744_12080.
  1-(5'-Phosphoribosyl)-5-amino-4-(N-succinocarboxamide)-imidazole <=> 1-(5'-Phosphoribosyl)-5-amino-4-imidazolecarboxamide. 1-(5'-Phosphoribosyl)-5-amino-4-(N-succinocarboxamide)-imidazole <=> Fumarate + 1-(5'-Phosphoribosyl)-5-amino-4-imidazolecarboxamide (R04559, EC 4.3.2.2). Catalysed by adenylosuccinate lyase: M744_01440.
  1-(5'-Phosphoribosyl)-5-amino-4-imidazolecarboxamide <=> 1-(5'-Phosphoribosyl)-5-formamido-4-imidazolecarboxamide. 10-Formyltetrahydrofolate + 1-(5'-Phosphoribosyl)-5-amino-4-imidazolecarboxamide <=> Tetrahydrofolate + 1-(5'-Phosphoribosyl)-5-formamido-4-imidazolecarboxamide (R04560, EC 2.1.2.3). Catalysed by phosphoribosylaminoimidazolecarboxamide formyltransferase / IMP cyclohydrolase: purH.
  5'-Phosphoribosylglycinamide <=> 5'-Phosphoribosyl-N-formylglycinamide. Formate + ATP + 5'-Phosphoribosylglycinamide <=> ADP + Orthophosphate + 5'-Phosphoribosyl-N-formylglycinamide (R06974, EC 6.3.1.21). Catalysed by phosphoribosylglycinamide formyltransferase 2: purT (M744_13915).
  Chlorophyllide <=> Protochlorophyllide. Chlorophyllide + NADP+ <=> Protochlorophyllide + NADPH + H+ (R03845, EC 1.3.1.33). Catalysed by protochlorophyllide reductase: M744_03720.
  Chlorophyllide <=> Protochlorophyllide. Chlorophyllide + Oxidized ferredoxin + 2 ADP + 2 Orthophosphate <=> Protochlorophyllide + Reduced ferredoxin + 2 ATP + 2 H2O (R06282, EC 1.3.7.7). Catalysed by light-independent protochlorophyllide reductase subunit L: M744_09495; light-independent protochlorophyllide reductase subunit N: M744_09490; light-independent protochlorophyllide reductase subunit B: M744_07280.
  Chlorophyllide <=> Chlorophyll a. Chlorophyllide + Phytyl diphosphate <=> Chlorophyll a + Diphosphate (R06284, EC 2.5.1.62). Catalysed by chlorophyll/bacteriochlorophyll a synthase: M744_05965.
  Chlorophyllide b <=> Chlorophyll b. Chlorophyllide b + Phytyl diphosphate <=> Chlorophyll b + Diphosphate (R09067, EC 2.5.1.62). Catalysed by chlorophyll/bacteriochlorophyll a synthase: M744_05965.
  Bacteriochlorophyllide a <=> Geranylgeranyl bacteriochlorophyllide a. Geranylgeranyl diphosphate + Bacteriochlorophyllide a <=> Geranylgeranyl bacteriochlorophyllide a + Diphosphate (R11514, EC 2.5.1.133). Catalysed by chlorophyll/bacteriochlorophyll a synthase: M744_05965.
  Divinyl chlorophyllide a <=> Divinylprotochlorophyllide. Divinyl chlorophyllide a + NADP+ <=> Divinylprotochlorophyllide + NADPH + H+ (R06286, EC 1.3.1.33). Catalysed by protochlorophyllide reductase: M744_03720.
  Bacteriochlorophyll a <=> Geranylgeranyl bacteriochlorophyllide a. Bacteriochlorophyll a + 3 NADP+ <=> Geranylgeranyl bacteriochlorophyllide a + 3 NADPH + 3 H+ (R11226, EC 1.3.1.111). Catalysed by geranylgeranyl diphosphate/geranylgeranyl-bacteriochlorophyllide a reductase: M744_01055.
  D-Fructose <=> D-Fructose 6-phosphate. ATP + D-Fructose <=> ADP + D-Fructose 6-phosphate (R00760, EC 2.7.1.4). Catalysed by fructokinase: M744_02495.
  UDP-glucose <=> Sucrose 6'-phosphate. UDP-glucose + D-Fructose 6-phosphate <=> UDP + Sucrose 6'-phosphate (R00766, EC 2.4.1.14). Catalysed by sucrose-phosphate synthase: M744_12710.
  Links UDP-glucose and UDP-6-sulfoquinovose. UDP-glucose + Sulfite <=> UDP-6-sulfoquinovose + H2O (R05775, EC 3.13.1.1). Catalysed by UDP-sulfoquinovose synthase: M744_00045.
  Prephytoene diphosphate <=> all-trans-Phytoene + Diphosphate (R07270, EC 2.5.1.32). Catalysed by 15-cis-phytoene synthase: M744_06500.
  Enzyme N6-(dihydrolipoyl)lysine + NAD+ <=> Enzyme N6-(lipoyl)lysine + NADH + H+ (R07618, EC 1.8.1.4). Catalysed by dihydrolipoyl dehydrogenase: M744_10660.

## Other genes on the map
  M744_09300: phosphate acyltransferase [K03621; EC 2.3.1.274]
  M744_05630: acyltransferase [K12251; EC 3.5.1.53]

The pathway described above: Biosynthesis of secondary metabolites - Synechococcus elongatus UTEX 2973
KEGG pathway syu01110

## Modules complete in this genome
  Lysine biosynthesis, DAP aminotransferase pathway, aspartate => lysine (M00527)
  Valine/isoleucine biosynthesis, pyruvate => valine / 2-oxobutanoate => isoleucine (M00019)
  Cysteine biosynthesis, serine => cysteine (M00021)
  Tryptophan biosynthesis, chorismate => tryptophan (M00023)
  C10-C20 isoprenoid biosynthesis, bacteria (M00364)
  Threonine biosynthesis, aspartate => homoserine => threonine (M00018)
  Heme biosynthesis, plants and bacteria, glutamate => heme (M00121)
  C5 isoprenoid biosynthesis, non-mevalonate pathway (M00096)
  Lycopene biosynthesis, geranylgeranyl-PP => lycopene (M00097)
  Leucine biosynthesis, 2-oxoisovalerate => 2-oxoisocaproate (M00432)
  dTDP-L-Rha biosynthesis, Glc-1P => dTDP-L-Rha (M00793)
  Zeaxanthin biosynthesis, lycopene => beta-carotene => zeaxanthin (M01045)

## Related pathways
  Glycolysis / Gluconeogenesis; Citrate cycle (TCA cycle); Pentose phosphate pathway; Ubiquinone and other terpenoid-quinone biosynthesis; Arginine biosynthesis; Purine metabolism; Alanine, aspartate and glutamate metabolism; Glycine, serine and threonine metabolism; Monobactam biosynthesis; Cysteine and methionine metabolism; Valine, leucine and isoleucine degradation; Valine, leucine and isoleucine biosynthesis; Lysine biosynthesis; Carbapenem biosynthesis; Histidine metabolism; Tryptophan metabolism; Phenylalanine, tyrosine and tryptophan biosynthesis; Novobiocin biosynthesis; Cyanoamino acid metabolism; Starch and sucrose metabolism; Streptomycin biosynthesis; Polyketide sugar unit biosynthesis; Acarbose and validamycin biosynthesis; Glycerophospholipid metabolism; Glyoxylate and dicarboxylate metabolism; Butanoate metabolism; Riboflavin metabolism; Pantothenate and CoA biosynthesis; Porphyrin metabolism; Terpenoid backbone biosynthesis; Carotenoid biosynthesis; Biosynthesis of various plant secondary metabolites
